32019.101 (emmamglass/PATHGENN): Ether lipid metabolism
Organism: Campylobacter fetus subsp. fetus
3 reactions and 3 genes.
The model file names no subsystems; reactions are grouped by the subsystem or pathway that their identifiers have in BiGG, VMH, KEGG or MetaCyc, so a group may be only a fragment of its pathway.
The model names genes by KEGG entries, such as htr:EPV75_06270. These are probably homologs, not this organism's own genes.

- Plasmenylethanolamine + H2O <=> Aminoethanol + 2-Acyl-1-(1-alkenyl)-sn-glycero-3-phosphate + H+ in the cytosol. R07385 (EC 3.1.4.4), encoded by htr:EPV75_06270.
- 1-Radyl-2-acyl-sn-glycero-3-phosphocholine + H2O <=> 1-Alkyl-sn-glycero-3-phosphocholine + Carboxylic acid + H+ in the cytosol. Plasmanylcholine 2-acylhydrolase (EC 3.1.1.4), encoded by dpb:BABL1_gene_172 or cff:CFF8240_0197.
- H2O + Plasmenylethanolamine <=> 1-Alkenylglycerophosphoethanolamine + Carboxylic acid + H+ in the cytosol. Plasmenylethanolamine 2-acylhydrolase (EC 3.1.1.4), encoded by dpb:BABL1_gene_172 or cff:CFF8240_0197.